One subsystem of Lactobacillus plantarum strain DSM 13273 (Tjmoutinho/Lactobacillus), a genome-scale metabolic model of Lactiplantibacillus plantarum: 7 reactions and 8 genes.
The model file names no subsystems; reactions are grouped by the subsystem or pathway that their identifiers have in BiGG, VMH, KEGG or MetaCyc, so a group may be only a fragment of its pathway.

1. L-Tyrosine:2-oxoglutarate aminotransferase, EC 2.6.1.1, 2.6.1.5, 2.6.1.57
   2-Oxoglutarate + L-Tyrosine <=> L-Glutamate + p-hydroxyphenylpyruvate  (cytosol)
   Genes: (1590_._166_._peg_._2533 or 1590_._166_._peg_._2534 or 1590_._166_._peg_._2683 or 1590_._166_._peg_._3152 or 1590_._166_._peg_._473 or 1590_._166_._peg_._475 or 1590_._166_._peg_._912) or 1590_._166_._peg_._335

2. rxn03397_c, EC 2.1.1.201
   S-Adenosyl-L-methionine + 2-Octaprenyl-6-methoxy-1,4-benzoquinone => S-Adenosyl-homocysteine + H+ + 2-Octaprenyl-3-methyl-6-methoxy-1,4-benzoquinone  (cytosol)

3. 2-Octaprenyl-3-methyl-6-methoxy-1,4-benzoquinone ,NADPH2:oxygen oxidoreductase, EC 1.14.13.-
   NADPH + O2 + H+ + 2-Octaprenyl-3-methyl-6-methoxy-1,4-benzoquinone => H2O + NADP + 2-Octaprenyl-3-methyl-5-hydroxy-6-methoxy-1,4-benzoquinone  (cytosol)

4. 3-demethylubiquinone-9 3-o-methyltransferase, EC 2.1.1.64
   S-Adenosyl-L-methionine + 2-Octaprenyl-3-methyl-5-hydroxy-6-methoxy-1,4-benzoquinone => S-Adenosyl-homocysteine + H+ + Ubiquinone-8  (cytosol)

5. all-trans-octaprenyl-diphosphate:4-hydroxybenzoate 3-octaprenyltransferase, EC 2.5.1.-, 2.5.1.39
   4-Hydroxybenzoate + Farnesylfarnesylgeraniol => PPi + H+ + 3-Octaprenyl-4-hydroxybenzoate  (cytosol)

6. 3-octaprenyl-4-hydroxybenzoate carboxy-lyase, EC 4.1.1.-
   H+ + 3-Octaprenyl-4-hydroxybenzoate => CO2 + 2-Octaprenylphenol  (cytosol)

7. S-adenosyl-L-methionine:3-(all-trans-octaprenyl)benzene-1,2-diol 2-O-methyltransferase, EC 2.1.1.222
   S-Adenosyl-L-methionine + 2-Octaprenyl-6-hydroxyphenol => S-Adenosyl-homocysteine + H+ + 2-Octaprenyl-6-methoxyphenol  (cytosol)

Genes: 1590_._166_._peg_._2533, 1590_._166_._peg_._2534, 1590_._166_._peg_._2683, 1590_._166_._peg_._3152, 1590_._166_._peg_._473, 1590_._166_._peg_._475, 1590_._166_._peg_._912, 1590_._166_._peg_._335

Subsystem: Ubiquinone and other terpenoid-quinone biosynthesis